Achromobacter xylosoxidans GCA_900009125.1 (cristalzucsd/Achromobacter_xylosoxidans): Nitrogen metabolism
Organism: Achromobacter xylosoxidans
16 reactions and 17 genes.
The model file names no subsystems; reactions are grouped by the subsystem or pathway that their identifiers have in BiGG, VMH, KEGG or MetaCyc, so a group may be only a fragment of its pathway.

reaction | equation | compartment | EC | gene rule | PMID
PEAMNOpp: Phenethylamine oxidase | Phenethylamine + H2O + O2 → Ammonium + Phenylacetaldehyde + Hydrogen peroxide | periplasm | 1.4.3.4, 1.4.3.22, 1.4.3.21, 1.4.3.6 | - | -
NO3R1bpp: Nitrate reductase (Ubiquinol-8) | H2O [periplasm] + Nitrite [periplasm] + Ubiquinone-8 [cytoplasm] ⇌ Ubiquinol-8 [cytoplasm] + Nitrate [periplasm] | several | - | - | -
FORA: Formamidase | H2O + Formamide → Ammonium + Formate | cytoplasm | 3.5.1.49 | G_CUR77817__46__1 [CUR77817.1] | -
CBMKr: Carbamate kinase | Ammonium + ATP + CO2 ⇌ 2 H+ + ADP + Carbamoyl phosphate | cytoplasm | 2.7.2.2 | G_CUR76488__46__1 [CUR76488.1] | -
OXAMTC: Oxamate transcarbamoylase | Phosphate + Oxalureate → Oxamate + Carbamoyl phosphate | cytoplasm | 2.1.3.5 | G_CUR78509__46__1 [CUR78509.1] | -
NODOx: Nitric oxide dioxygenase | 2 O2 + 2 Nitric oxide + Nicotinamide adenine dinucleotide - reduced → H+ + Nicotinamide adenine dinucleotide + 2 Nitrate | cytoplasm | 1.14.12.17 | G_CUR74894__46__1 [CUR74894.1] | -
NITR: Nitrate reductase (NADH) | H+ + Nicotinamide adenine dinucleotide - reduced + Nitrate ⇌ Nicotinamide adenine dinucleotide + H2O + Nitrite | cytoplasm | 1.7.1.2 | G_CUR73579__46__1 [CUR73579.1] and G_CUR73579__46__1 [CUR73579.1] | -
NTRIR2y: Nitrate reductase (NADH) | 5 H+ + 3 Nicotinamide adenine dinucleotide phosphate - reduced + Nitrite ⇌ Ammonium + 3 Nicotinamide adenine dinucleotide phosphate + 2 H2O | cytoplasm | 1.7.1.4 | G_CUR73581__46__1 [CUR73581.1] and G_CUR73580__46__1 [CUR73580.1] | -
NODOy: Nitric oxide dioxygenase | 2 O2 + 2 Nitric oxide + Nicotinamide adenine dinucleotide phosphate - reduced → H+ + Nicotinamide adenine dinucleotide phosphate + 2 Nitrate | cytoplasm | 1.14.12.17 | G_CUR74894__46__1 [CUR74894.1] | -
UREASE: Urea carboxylase | Urea + ATP + Bicarbonate ⇌ H+ + ADP + Phosphate + Allophanate | cytoplasm | 6.3.4.6 | G_CUR73732__46__1 [CUR73732.1] | -
ALPHNH: Allophanate hydrolase | 3 H+ + H2O + Allophanate ⇌ 2 Ammonium + 2 CO2 | cytoplasm | 3.5.1.54 | ((G_CUR72127__46__1 [CUR72127.1] or G_CUR72394__46__1 [CUR72394.1]) and (G_CUR72393__46__1 [CUR72393.1] or G_CUR72128__46__1 [CUR72128.1])) or G_CUR73731__46__1 [CUR73731.1] | -
ALLTN: Allantoinase | H2O + Allantoin → H+ + Allantoate | cytoplasm | 3.5.2.5 | G_CUR73305__46__1 [CUR73305.1] | -
ALLTAMH2: Allantoate amidinohydrolase | 2 H+ + H2O + Allantoate → Ammonium + S-ureidoglycine + CO2 | cytoplasm | - | G_CUR74634__46__1 [CUR74634.1] | -
UGCIAMH: Ureidoglycine aminohydrolase | H2O + S-ureidoglycine → Ammonium + (-)-Ureidoglycolate | cytoplasm | - | - | -
UGLYCH: Ureidoglycolate hydrolase | 2 H+ + H2O + (-)-Ureidoglycolate → Glyoxylate + 2 Ammonium + CO2 | cytoplasm | 3.5.3.19, 3.5.1.116 | - | -
NHFRBO: NADH:flavorubredoxin oxidoreductase | H+ + 2 Nitric oxide + Nicotinamide adenine dinucleotide - reduced → Nicotinamide adenine dinucleotide + Nitrous oxide + H2O | cytoplasm | 1.7.1.14 | G_CUR76197__46__1 [CUR76197.1] and G_CUR72006__46__1 [CUR72006.1] | -

Genes: G_CUR77817__46__1, G_CUR76488__46__1, G_CUR74634__46__1, G_CUR73581__46__1, G_CUR73580__46__1, G_CUR78509__46__1, G_CUR74894__46__1, G_CUR72127__46__1, G_CUR72394__46__1, G_CUR72393__46__1, G_CUR72128__46__1, G_CUR73731__46__1, G_CUR73732__46__1, G_CUR73305__46__1, G_CUR73579__46__1, G_CUR76197__46__1, G_CUR72006__46__1